Phenylalanine, tyrosine and tryptophan biosynthesis in Homo sapiens
Subsystem of blankName (bsc-life/mteapy), a genome-scale metabolic model of Homo sapiens. It holds 159 reactions and 133 genes.

reaction | equation | compartment | EC | gene rule | PMID
MAR03743 | CoA + H+ + N-arachidonoylglycine ⇌ arachidonyl-CoA + glycine | mitochondria | 2.3.1.13 | GLYAT or GLYATL2 or GLYATL1 | 10903396, 10079066
L-Phenylalanine,tetrahydrobiopterin:oxygen oxidoreductase (4-hydroxylating) | O2 + phenylalanine + tetrahydrobiopterin → dihydrobiopterin + H2O + tyrosine | cytosol | 1.14.16.1 | PAH | 3298976, 4074362
L-Tyrosine,tetrahydrobiopterin:oxygen oxidoreductase (3-hydroxylating) | O2 + tetrahydrobiopterin + tyrosine → dihydrobiopterin + H2O + L-dopa | cytosol | 1.14.16.2 | TH | -
MAR06730 | L-dopa + SAM → 3-O-methyldopa + H+ + SAH | cytosol | 2.1.1.6 | COMT or LRRC51 | 12075857
3,4-Dihydroxy-L-phenylalanine carboxy-lyase | H+ + L-dopa → CO2 + dopamine | cytosol | 4.1.1.28 | DDC | -
MAR06734 | H2O + salsolinol ⇌ acetaldehyde + dopamine | cytosol | - | - | 8891913, 10556560, 8891913, 10556560, 8891913, 10556560
MAR06765 | 3-methoxytyramine + acetaldehyde ⇌ H2O + N-methylsalsolinol | cytosol | - | - | 8891913, 10556560, 8891913, 8891913, 10556560, 10556560
MAR06738 | H2O + salsolinol-1-carboxylate ⇌ dopamine + pyruvate | cytosol | - | - | 10556560, 10556560, 8891914, 8891914, 8891914, 10556560
dopamine,ascorbate:oxygen oxidoreductase (beta-hydroxylating) | ascorbate + dopamine + O2 → dehydroascorbic acid + H2O + noradrenaline | cytosol | 1.14.17.1 | DBH | -
MAR06742 | 4,6,7-trihydroxy-1,2,3,4-tetrahydroisoquinoline + H2O ⇌ formaldehyde + noradrenaline | cytosol | - | - | 8891913
MAR06712 | 1,2,3,4-tetrahydro-beta-carboline + H2O ⇌ formaldehyde + tryptamine | cytosol | - | - | 8891913
MAR06744 | H+ + H2O + N-methyl-4,6,7-trihydroxy-1,2,3,4-tetrahydroisoquinoline ⇌ adrenaline + formaldehyde | cytosol | - | - | 8891913
4-[(1R)-1-Hydroxy-2-(methylamino)ethyl]-1,2-benzenediol:oxygen oxidoreductase(deaminating)(flavin-containing) | adrenaline + H2O + O2 → 3,4-dihydroxymandelaldehyde + H2O2 + methylamine | cytosol | 1.4.3.4 | MAOB or MAOA | -
3,4-Dihydroxymandelaldehyde:NAD+ oxidoreductase | 3,4-dihydroxymandelaldehyde + H2O + NAD+ → 3,4-dihydroxymandelate + 2 H+ + NADH | cytosol | 1.2.1.5 | ALDH3B1 or ALDH3A1 or ALDH3B2 or ALDH1A3 | 10424772, 11958479, 3466164
S-Adenosyl-L-methionine:catechol O-methyltransferase | 3,4-dihydroxymandelate + SAM ⇌ H+ + SAH + vanillylmandelate | cytosol | 2.1.1.6 | COMT or LRRC51 | -
3,4-Dihydroxymandelaldehyde:NADP+ oxidoreductase | 3,4-dihydroxymandelaldehyde + H2O + NADP+ → 3,4-dihydroxymandelate + 2 H+ + NADPH | cytosol | 1.2.1.5 | ALDH3B1 or ALDH3A1 or ALDH3B2 or ALDH1A3 | 11790142, 12604221
3,4-dihydroxyphenylethyleneglycol:NAD+ oxidoreductase | 3,4-dihydroxymandelaldehyde + H+ + NADH ⇌ 3,4-dihydroxyphenylethyleneglycol + NAD+ | cytosol | 1.1.1.1 | ADHFE1 or ADH6 or ADH1A or ADH7 or ADH1B or ADH5 or ADH4 or ADH1C | -
S-Adenosyl-L-methionine:catechol O-methyltransferase | 3,4-dihydroxyphenylethyleneglycol + SAM → 3-methoxy-4-hydroxyphenylethyleneglycol + H+ + SAH | cytosol | 2.1.1.6 | COMT or LRRC51 | -
S-Adenosyl-L-methionine:catechol O-methyltransferase | adrenaline + SAM → H+ + L-metanephrine + SAH | cytosol | 2.1.1.6 | COMT or LRRC51 | -
L-Metanephrine:oxygen oxidoreductase (deaminating) (flavin-containing) | H2O + L-metanephrine + O2 → 3-methoxy-4-hydroxyphenylglycolaldehyde + H2O2 + methylamine | cytosol | 1.4.3.4 | MAOB or MAOA | -
3-Methoxy-4-hydroxyphenylglycolaldehyde:NAD+ oxidoreductase | 3-methoxy-4-hydroxyphenylglycolaldehyde + H2O + NAD+ → 2 H+ + NADH + vanillylmandelate | cytosol | 1.2.1.5 | ALDH3B1 or ALDH3A1 or ALDH3B2 or ALDH1A3 | 17379813, 18621017
3-Methoxy-4-hydroxyphenylglycolaldehyde:NADP+ oxidoreductase | 3-methoxy-4-hydroxyphenylglycolaldehyde + H2O + NADP+ → 2 H+ + NADPH + vanillylmandelate | cytosol | 1.2.1.5 | ALDH3B1 or ALDH3A1 or ALDH3B2 or ALDH1A3 | 17379813, 18621017
MAR06818 | adrenaline + O2 → adrenochrome + H+ + 2 H2O | cytosol | - | - | -
MAR06819 | adrenochrome-O-semiquinone + H+ + NADP+ ⇌ adrenochrome + NADPH | cytosol | 1.6.5.5 | CRYZ | 9164836
MAR06820 | 5-S-glutathionyl-adrenochrome hydroquinone ⇌ adrenochrome + GSH | cytosol | 2.5.1.18 | MGST1 or GSTO2 or GSTP1 or MGST2 or GSTZ1 or GSTT2B or GSTM1 or GSTM5 or GSTM3 or MGST3 or GSTO1 or HPGDS or GSTM4 or GSTA4 or GSTA3 or GSTA5 or GSTK1 or GSTM2 or GSTA1 or GSTA2 | 9164836, 9038184
MAR06723 | 3-hydroxykynurenine-O-beta-D-glucoside + GSH ⇌ glutathionyl-3-hydroxykynurenine glucoside + H2O | cytosol | 2.5.1.18 | MGST1 or GSTO2 or GSTP1 or MGST2 or GSTZ1 or GSTT2B or GSTM1 or GSTM5 or GSTM3 or MGST3 or GSTO1 or HPGDS or GSTM4 or GSTA4 or GSTA3 or GSTA5 or GSTK1 or GSTM2 or GSTA1 or GSTA2 | 10409626
MAR06811 | 5-S-glutathionyl-dopamine ⇌ dopamine-O-quinone + GSH | cytosol | 2.5.1.18 | MGST1 or GSTO2 or GSTP1 or MGST2 or GSTZ1 or GSTT2B or GSTM1 or GSTM5 or GSTM3 or MGST3 or GSTO1 or HPGDS or GSTM4 or GSTA4 or GSTA3 or GSTA5 or GSTK1 or GSTM2 or GSTA1 or GSTA2 | 9164836, 10903891
MAR06813 | dopamine-O-quinone + H2O2 → dopaminochrome + H+ + 2 H2O | cytosol | 1.11.1.7, 1.11.1.8, 1.11.2.2 | MPO or TPO or PRDX6 or EPX or LPO | -
MAR06814 | aminochrome-O-semiquinone + NADP+ ⇌ dopaminochrome + NADPH | cytosol | 1.6.5.5 | CRYZ | -
MAR06815 | 5-S-glutathionyl-aminochrome reduced ⇌ dopaminochrome + GSH | cytosol | 2.5.1.18 | MGST1 or GSTO2 or GSTP1 or MGST2 or GSTZ1 or GSTT2B or GSTM1 or GSTM5 or GSTM3 or MGST3 or GSTO1 or HPGDS or GSTM4 or GSTA4 or GSTA3 or GSTA5 or GSTK1 or GSTM2 or GSTA1 or GSTA2 | 9503014, 8307579, 9480897, 9480897, 2034681, 2345169, 2345169, 8276420, 8473333, 1885604, 7587384, 8617495, 7789971, 9396740, 9417084, 8703034, 9278457, 10783391, 12618591, 12618591, 12042665, 12720545, 14742434
MAR06817 | dopaminochrome + H+ + NADPH ⇌ leukoaminochrome + NADP+ | cytosol | 1.6.5.5 | CRYZ | 9164836
MAR06824 | 5-S-glutathionyl-noradrenochrome hydroquinone ⇌ GSH + noradrenochrome | cytosol | 2.5.1.18 | MGST1 or GSTO2 or GSTP1 or MGST2 or GSTZ1 or GSTT2B or GSTM1 or GSTM5 or GSTM3 or MGST3 or GSTO1 or HPGDS or GSTM4 or GSTA4 or GSTA3 or GSTA5 or GSTK1 or GSTM2 or GSTA1 or GSTA2 | 9038184, 9164836
MAR06883 | 5-S-glutathionyl-L-dopa ⇌ GSH + L-dopaquinone | cytosol | 2.5.1.18 | MGST1 or GSTO2 or GSTP1 or MGST2 or GSTZ1 or GSTT2B or GSTM1 or GSTM5 or GSTM3 or MGST3 or GSTO1 or HPGDS or GSTM4 or GSTA4 or GSTA3 or GSTA5 or GSTK1 or GSTM2 or GSTA1 or GSTA2 | 10903891, 10903891, 10903891, 10903891
MAR06886 | 5-S-glutathionyl-dopachrome hydroquinone ⇌ GSH + L-dopachrome | cytosol | 2.5.1.18 | MGST1 or GSTO2 or GSTP1 or MGST2 or GSTZ1 or GSTT2B or GSTM1 or GSTM5 or GSTM3 or MGST3 or GSTO1 or HPGDS or GSTM4 or GSTA4 or GSTA3 or GSTA5 or GSTK1 or GSTM2 or GSTA1 or GSTA2 | 10903891
MAR06876 | 2-carboxy-2,3-dihydro-5,6-dihydroxyindole + L-dopaquinone ⇌ L-dopa + L-dopachrome | cytosol | - | - | 11744399
MAR06878 | 5-(S-L-cysteinyl)-dopaquinone + L-dopa ⇌ 5-S-cysteinyldopa + L-dopaquinone | cytosol | - | - | 10903891, 10903891, 10903891
MAR06877 | 5-S-cysteinyldopa ⇌ cysteine + L-dopaquinone | cytosol | - | - | 8931873, 8819121, 8819121, 8931873, 8819121, 8931873
MAR06875 | 2-carboxy-2,3-dihydro-5,6-dihydroxyindole + H+ ⇌ L-dopaquinone | cytosol | - | - | 11744399
MAR06880 | 1,4-benzothiazine-O-quinonimine + 5-S-cysteinyldopa ⇌ 3,4-dihydro-1,4-benzothiazine-3-carboxylate + 5-(S-L-cysteinyl)-dopaquinone | cytosol | - | - | 10490271, 10806337
MAR06881 | 3,4-dihydro-1,4-benzothiazine-3-carboxylate → benzothiazine + CO2 + H+ | cytosol | - | - | 10806337, 10490271
MAR06882 | 3,5-dihydroxy-3,4-dihydro-1,4-benzothiazine ⇌ benzothiazine + H2O | cytosol | - | - | 10806337, 10490271
MAR06879 | 1,4-benzothiazine-O-quinonimine + H+ + H2O ⇌ 5-(S-L-cysteinyl)-dopaquinone | cytosol | - | - | 10490271, 10806337
MAR06885 | L-dopachrome + NADPH ⇌ dopachrome-O-semiquinone + H+ + NADP+ | cytosol | 1.6.5.5 | CRYZ | 12582999, 10903891, 10903891, 12582999, 10903891, 12582999, 10903891, 12582999
L-Dopachrome delta7-delta2-isomerase | L-dopachrome → 5,6-dihydroxyindole-2-carboxylate | cytosol | 5.3.3.12 | DCT | -
MAR06889 | 5,6-dihydroxyindole-2-carboxylate + O2 → 5,6-indolequinone-2-carboxylate + H2O2 | cytosol | 1.1.3.-, 1.14.18.1 | TYR or TYRP1 | 11171088, 11171088
MAR06823 | H+ + NADP+ + noradrenochrome-O-semiquinone ⇌ NADPH + noradrenochrome | cytosol | 1.6.5.5 | CRYZ | 9164836
MAR06807 | 6,7-dihydroxy-1,2,3,4-tetrahydroisoquinoline + H2O ⇌ dopamine + formaldehyde | cytosol | - | - | 8891913
4-(2-aminoethyl)-1,2-benzenediol:oxygen oxidoreductase(deaminating)(flavin-containing) | dopamine + H2O + O2 → 3,4-dihydroxyphenylacetaldehyde + H+ + H2O2 + NH3 | cytosol | 1.4.3.4, 1.4.3.6, 1.4.3.21, 1.4.3.22 | AOC1 or MAOB or AOC3 or AOC2 or MAOA | -
3,4-Dihydroxyphenylacetaldehyde hydro-lyase (adding dopamine) | 3,4-dihydroxyphenylacetaldehyde + dopamine ⇌ H2O + norlaudanosoline | cytosol | 4.2.1.78 | - | 8891913, 10556560, 8891913, 8891913, 10556560, 10556560
3,4-dihydroxyphenylacetaldehyde:NAD+ oxidoreductase | 3,4-dihydroxyphenylacetaldehyde + H2O + NAD+ → 3,4-dihydroxyphenylacetate + 2 H+ + NADH | cytosol | 1.2.1.5 | ALDH3B1 or ALDH3A1 or ALDH3B2 or ALDH1A3 | -
S-Adenosyl-L-methionine:catechol O-methyltransferase | 3,4-dihydroxyphenylacetate + SAM → H+ + homovanillate + SAH | cytosol | 2.1.1.6 | COMT or LRRC51 | -
3,4-Dihydroxyphenylacetaldehyde:NADP+ oxidoreductase | 3,4-dihydroxyphenylacetaldehyde + H2O + NADP+ → 3,4-dihydroxyphenylacetate + 2 H+ + NADPH | cytosol | 1.2.1.5 | ALDH3B1 or ALDH3A1 or ALDH3B2 or ALDH1A3 | -
S-Adenosyl-L-methionine:catechol O-methyltransferase | dopamine + SAM → 3-methoxytyramine + H+ + SAH | cytosol | 2.1.1.6 | COMT or LRRC51 | -
3-Methoxytyramine:oxygen oxidoreductase (deaminating) (copper-containing) | 3-methoxytyramine + H2O + O2 → 3-methoxy-4-hydroxyphenylacetaldehyde + H+ + H2O2 + NH3 | cytosol | 1.4.3.4 | MAOB or MAOA | -
3-Methoxy-4-hydroxyphenylacetaldehyde:NAD+ oxidoreductase | 3-methoxy-4-hydroxyphenylacetaldehyde + H2O + NAD+ → 2 H+ + homovanillate + NADH | cytosol | 1.2.1.5 | ALDH3B1 or ALDH3A1 or ALDH3B2 or ALDH1A3 | 17379813, 18621017
3-Methoxy-4-hydroxyphenylacetaldehyde:NADP+ oxidoreductase | 3-methoxy-4-hydroxyphenylacetaldehyde + H2O + NADP+ → 2 H+ + homovanillate + NADPH | cytosol | 1.2.1.5 | ALDH3B1 or ALDH3A1 or ALDH3B2 or ALDH1A3 | 1898068
MAR06808 | dopamine + H2O2 → dopamine-O-quinone + 2 H2O | cytosol | 1.11.1.7 | PRDX6 or EPX or PXDN or LPO | 9164836
S-Adenosyl-L-methionine:amine N-methyltransferase | SAM + tryptamine → H+ + N-methyltryptamine + SAH | cytosol | 2.1.1.49 | INMT | -
Tryptamine:oxygen oxidoreductase(deaminating) | H2O + O2 + tryptamine → H+ + H2O2 + indole-3-acetaldehyde + NH3 | cytosol | 1.4.3.4, 1.4.3.22 | AOC1 or MAOB or MAOA | -
Indole-3-acetaldehyde:NAD+ oxidoreductase | H2O + indole-3-acetaldehyde + NAD+ → 2 H+ + indoleacetate + NADH | cytosol | 1.2.1.3 | ALDH3A2 or ALDH2 or ALDH1B1 or ALDH9A1 or ALDH7A1 | -
S-adenosyl-L-methionine:(indol-3-yl)acetate O-methyltransferase | indoleacetate + SAM → methyl-indole-3-acetate + SAH | cytosol | 2.1.1.6 | COMT or LRRC51 | 8527006
S-Adenosyl-L-methionine:phenylethanolamine N-methyltransferase | noradrenaline + SAM → adrenaline + H+ + SAH | cytosol | 2.1.1.28 | PNMT | -
S-Adenosyl-L-methionine:catechol O-methyltransferase | noradrenaline + SAM → H+ + normetanephrine + SAH | cytosol | 2.1.1.6 | COMT or LRRC51 | -
L-Normetanephrine:oxygen oxidoreductase (deaminating) (copper-containing) | H2O + normetanephrine + O2 → 3-methoxy-4-hydroxyphenylglycolaldehyde + H+ + H2O2 + NH3 | cytosol | 1.4.3.4 | MAOB or MAOA | -
4-[(1R)-2-Amino-1-hydroxyethyl]-1,2-benzenediol:oxygen oxidoreductase(deaminating)(flavin-containing) | H2O + noradrenaline + O2 → 3,4-dihydroxymandelaldehyde + H+ + H2O2 + NH3 | cytosol | 1.4.3.4 | MAOB or MAOA | -
MAR06822 | noradrenaline → 5 H+ + noradrenochrome | cytosol | - | - | -
L-Tyrosine:oxygen oxidoreductase | 2 H+ + O2 + tyrosine → H2O + L-dopa | cytosol | 1.14.18.1 | TYR | -
L-tyrosine:2-oxoglutarate aminotransferase | AKG + tyrosine → 4-hydroxyphenylpyruvate + glutamate | cytosol | 2.6.1.1, 2.6.1.5, 2.6.1.57 | GOT1 or GOT2 or TAT | 15865, 3207426, 4396841, 7719646, 7999802
3-(4-Hydroxyphenyl)pyruvate keto-enol-isomerase | 4-hydroxyphenylpyruvate → 2-hydroxy-3-(4-hydroxyphenyl)propenoate | cytosol | 5.3.2.1 | MIF | -
4-Hydroxyphenylpyruvate:oxygen oxidoreductase (hydroxylating,decarboxylating) | 4-hydroxyphenylpyruvate + O2 → CO2 + homogentisate | cytosol | 1.13.11.27 | HPD | 2014797, 3037254, 4627454
Homogentisate:oxygen 1,2-oxidoreductase (decyclizing) | homogentisate + O2 → 4-maleylacetoacetate + H+ | cytosol | 1.13.11.5 | HGD | 7705358, 9244427
4-Maleylacetoacetate cis-trans-isomerase | 4-maleylacetoacetate → fumarylacetoacetate | cytosol | 5.2.1.2 | GSTZ1 | -
4-fumarylacetoacetate fumarylhydrolase | fumarylacetoacetate + H2O → acetoacetate + fumarate + H+ | cytosol | 3.7.1.2 | FAH | 8364576
MAR06782 | 4-hydroxyphenylpyruvate + H+ + NADH → 4-hydroxyphenyllactate + NAD+ | cytosol | 1.1.1.222, 1.1.1.237 | - | -
3-(4-hydroxyphenyl)lactate hydro-lyase (4-coumarate-forming) | 4-hydroxyphenyllactate → 4-coumarate + H2O | cytosol | - | - | -
4-Coumarate:CoA ligase (AMP-forming) | 4-coumarate + ATP + CoA → 4-coumaroyl-CoA + AMP + PPi | cytosol | 6.2.1.12 | - | -
MAR06785 | 4-coumaroyl-CoA + CoA + H2O + NAD+ → 4-hydroxybenzoyl-CoA + acetyl-CoA + H+ + NADH | cytosol | - | - | -
4-Hydroxybenzoyl-CoA hydrolase | 4-hydroxybenzoyl-CoA + H2O → 4-hydroxybenzoate + CoA + H+ | cytosol | 3.1.2.23 | - | -
MAR04222 | 4-hydroxy-2-quinolinecarboxylic acid + glutamate + H2O ⇌ AKG + kynurenine | cytosol | 2.6.1.7 | AADAT or KYAT3 or KYAT1 | 10756023, 10756023
3-hydroxy-L-kynurenine:2-oxoglutarate aminotransferase | 3-hydroxy-L-kynurenine + AKG → 4-(2-amino-3-hydroxyphenyl)-2,4-dioxobutanoate + glutamate | cytosol | 2.6.1.7 | AADAT or KYAT3 or KYAT1 | 1017797
MAR04245 | 4-(2-amino-3-hydroxyphenyl)-2,4-dioxobutanoate → H2O + xanthurenate | cytosol | - | - | 18124509, 6027578
MAR04246 | 3-hydroxy-L-kynurenine + AKG ⇌ glutamate + H2O + xanthurenate | cytosol | 2.6.1.7 | AADAT or KYAT3 or KYAT1 | 10559215, 8908429
MAR06722 | 3-hydroxykynurenine-O-beta-D-glucoside + AKG ⇌ glutamate + H2O + xanthurenate-8-O-beta-D-glucoside | cytosol | 2.6.1.- | GOT1L1 | 10409626
L-Phenylalanine:2-oxoglutarate aminotransferase | AKG + phenylalanine ⇌ glutamate + phenylpyruvate | cytosol | 2.6.1.1, 2.6.1.5, 2.6.1.57 | GOT1 or GOT2 or TAT | -
Phenylpyruvate:oxygen oxidoreductase (hydroxylating,decarboxylating) | O2 + phenylpyruvate → 2-hydroxyphenylacetate + CO2 | cytosol | 1.13.11.27 | HPD | -
Phenylpyruvate keto-enol-isomerase | phenylpyruvate → 2-hydroxy-3-phenylpropenoate | cytosol | 5.3.2.1 | MIF | -
MAR04248 | H+ + oxo-xanthurenate ⇌ xanthurenate | cytosol | - | - | 8986443, 8908429
L-Kynurenine,NADPH:oxygen oxidoreductase (3-hydroxylating) | 3-hydroxy-L-kynurenine + H2O + NADP+ ⇌ H+ + kynurenine + NADPH + O2 | cytosol | 1.14.13.9 | KMO | -
L-Kynurenine hydrolase | H2O + kynurenine → alanine + anthranilate + H+ | cytosol | 3.7.1.3 | KYNU | 12850267, 2243296, 2732805, 377059, 501446, 6027578, 6466295
MAR06720 | 2 H+ + kynurenine + UDP-glucuronate → 3-hydroxykynurenine-O-beta-D-glucoside + UDP | cytosol | - | - | -
MAR06721 | 3-hydroxykynurenine-O-beta-D-glucoside + NADH → 4-(2-amino-3-hydroxyphenyl)-4-oxobutanoic acid-O-glucoside + NAD+ + NH3 | cytosol | 3.5.4.- | - | 10409626
L-Tyrosine:oxygen oxidoreductase (deaminating) | H2O + O2 + tyrosine → 4-hydroxyphenylpyruvate + H+ + H2O2 + NH3 | cytosol | 1.4.3.2 | IL4I1 | 15865, 3207426, 4396841, 7719646, 7999802
L-tyrosine carboxy-lyase (tyramine-forming) | H+ + tyrosine → CO2 + tyramine | cytosol | 4.1.1.28 | DDC | -
S-Adenosyl-L-methionine:tyramine N-methyltransferase | SAM + tyramine → H+ + N-methyltyramine + SAH | cytosol | 2.1.1.49, 2.1.1.6 | COMT or LRRC51 or INMT | 9813302, 10552930
MAR06802 | N-methyltyramine + SAM → H+ + hordenine + SAH | cytosol | 2.1.1.- | - | -
MAR06803 | hordenine + O2 → H2O + N,N-dimethyldopaminequinone | cytosol | 1.14.18.1 | TYR | 10620346
MAR06806 | 2 H+ + N,N-dimethylindoliumolate ⇌ N,N-dimethyldopaminequinone | cytosol | - | - | 10620346
tyramine:oxygen oxidoreductase(deaminating)(flavin-containing) | H2O + O2 + tyramine → 4-hydroxyphenylacetaldehyde + H+ + H2O2 + NH3 | cytosol | 1.4.3.4, 1.4.3.21 | AOC1 or MAOB or AOC3 or AOC2 or MAOA | -
4-hydroxyphenylacetaldehyde:NAD+ oxidoreductase | 4-hydroxyphenylacetaldehyde + H2O + NAD+ → 4-hydroxyphenylacetate + 2 H+ + NADH | cytosol | 1.2.1.5 | ALDH3B1 or ALDH3A1 or ALDH3B2 or ALDH1A3 | -
MAR06792 | 4-hydroxy-3-nitrophenylacetate + 2 H+ ⇌ 4-hydroxyphenylacetate + nitrite | cytosol | - | - | 9586954
4-Hydroxyphenylacetaldehyde:NADP+ oxidoreductase | 4-hydroxyphenylacetaldehyde + H2O + NADP+ → 4-hydroxyphenylacetate + 2 H+ + NADPH | cytosol | 1.2.1.5 | ALDH3B1 or ALDH3A1 or ALDH3B2 or ALDH1A3 | -
L-Tyrosine,L-dopa:oxygen oxidoreductase | O2 + tyrosine → H2O + L-dopaquinone | cytosol | 1.14.18.1 | TYR | -
3-Hydroxy-L-kynurenine hydrolase | 3-hydroxy-L-kynurenine + H2O → 3-hydroxyanthranilate + alanine | cytosol | 3.7.1.3 | KYNU | -
MAR04227 | 2 3-hydroxyanthranilate + 4 O2 → cinnavalininate + 4 H+ + 2 H2O2 + 2 O2- | cytosol | 1.11.1.6 | CAT | -
2-Amino-3-carboxymuconate semialdehyde carboxy-lyase | 2-amino-3-carboxymuconate semialdehyde + H+ → 2-aminomuconate semialdehyde + CO2 | cytosol | 4.1.1.45 | ACMSD | 12140278
MAR04232 | 2-aminomuconate semialdehyde ⇌ H+ + H2O + picolinic acid | cytosol | - | - | 9291104
2-Aminomuconate semialdehyde:NAD+ 6-oxidoreductase | 2-aminomuconate semialdehyde + H2O + NAD+ → 2-aminomuconate + 2 H+ + NADH | cytosol | 1.2.1.32 | - | -
MAR04235 | 2-aminomuconate + H2O + NADPH → 2-oxoadipate + NADP+ + NH3 | cytosol | 1.5.1.- | - | -
glutaryl-CoA:electron-transfer flavoprotein 2,3-oxidoreductase (decarboxylating) | glutaryl-CoA + H+ + ubiquinone → CO2 + crotonyl-CoA + ubiquinol | mitochondria | 1.3.8.6 | GCDH | 3081514
glutaryl-CoA:electron-transfer flavoprotein 2,3-oxidoreductase (decarboxylating) | FAD + glutaryl-CoA + H+ → CO2 + crotonyl-CoA + FADH2 | mitochondria | 1.3.8.6 | GCDH | -
MAR06708 | 1-(1,2,3,4,5-pentahydroxypent-1-yl)-1,2,3,4-tetrahydro-beta-carboline-3-carboxylate + H2O ⇌ mannose + tryptophan | cytosol | - | - | 10493906
L-tryptophan:oxygen 2,3-oxidoreductase (decyclizing) | O2 + tryptophan → L-formylkynurenine | cytosol | 1.13.11.11, 1.13.11.52 | IDO1 or TDO2 or IDO2 | 10564724, 446865, 7514170
MAR04216 | H2O + L-formylkynurenine → formate + H+ + kynurenine | cytosol | 3.5.1.49, 3.5.1.9 | AFMID | -
Formylkynurenine hydrolase | H2O + L-formylkynurenine → alanine + formylanthranilate + H+ | cytosol | 3.7.1.3 | KYNU | 11354681, 162555, 17334708, 1772066
N-Formylanthranilate amidohydrolase | formylanthranilate + H2O → anthranilate + formate + H+ | cytosol | 3.5.1.9 | AFMID | 4140137, 4190298
L-tryptophan decarboxy-lyase | H+ + tryptophan → CO2 + tryptamine | cytosol | 4.1.1.28 | DDC | -
MAR06709 | beta-carboline + 2 H2O ⇌ tryptophan | cytosol | - | - | -
5-hydroxy-L-tryptophan:oxygen 2,3-dioxygenase (indole-decyclizing) | 5-hydroxy-L-tryptophan + O2 → 5-hydroxy-N-formylkynurenine | cytosol | 1.13.11.52 | IDO1 or IDO2 | -
Aryl-formylamine amidohydrolase | 5-hydroxy-N-formylkynurenine + H2O → 5-hydroxykynurenine + formate + H+ | cytosol | 3.5.1.9 | AFMID | -
5-Hydroxykynurenamine decarboxy-lyase | 5-hydroxykynurenine + H+ → 5-hydroxykynurenamine + CO2 | cytosol | 4.1.1.28 | DDC | -
5-Hydroxykynurenamine:oxygen oxidoreductase(deaminating)(flavin-containing) | 5-hydroxykynurenamine + O2 → 4,6-dihydroxyquinoline + H+ + H2O2 + NH3 | cytosol | 1.4.3.4 | MAOB or MAOA | -
MAR06735 | salsolinol + SAM → H+ + SAH + salsoline | cytosol | 2.1.1.6 | COMT or LRRC51 | 8891913, 10556560, 8891913, 10556560, 10556560, 8891913, 8891913, 10556560
MAR06736 | salsolinol + SAM → H+ + N-methylsalsolinol + SAH | cytosol | 2.1.1.6 | COMT or LRRC51 | 10556560, 8891913, 10556560, 8891913, 10556560, 8891913, 10556560, 8891913
MAR06739 | salsolinol-1-carboxylate + SAM → H+ + SAH + salsoline-1-carboxylate | cytosol | 2.1.1.6 | COMT or LRRC51 | 8891913, 10556560, 10556560, 8891913, 10556560, 10556560, 8891913, 8891913
MAR06740 | salsolinol-1-carboxylate → 1,2-dehydrosalsolinol + CO2 + 2 H+ | cytosol | 4.1.1.28 | DDC | 10556560, 8891913, 10556560, 8891913, 10556560, 8891913, 10556560, 8891913
MAR06798 | 3,5,3-triiodo-L-thyronine-beta-D-glucuronoside + H+ + UDP ⇌ triiodothyronine + UDP-glucuronate | cytosol | 2.4.1.17 | UGT2B10 or UGT2A3 or UGT2B28 or UGT3A1 or UGT2B4 or UGT1A6 or UGT3A2 or UGT2B7 or UGT2A1 or UGT2B15 or UGT2B17 or UGT2B11 or UGT1A5 or UGT1A9 or UGT1A1 or UGT1A8 or UGT1A10 or UGT1A3 or UGT1A7 or UGT1A4 | 7263841, 8405382
MAR06826 | 3,3-diiodo-L-thyronine + iodide + NADP+ ⇌ NADPH + triiodothyronine | cytosol | 1.97.1.10, 1.97.1.11 | DIO3 or DIO2 or DIO1 | -
MAR06840 | 3,5-diiodo-L-thyronine + iodide + NADP+ ⇌ NADPH + triiodothyronine | cytosol | 1.97.1.10 | DIO2 or DIO1 | -
3,3',5-triiodo-L-thyronine,iodide:acceptor oxidoreductase (iodinating) | iodide + NADP+ + triiodothyronine ⇌ NADPH + thyroxine | cytosol | 1.97.1.10 | DIO2 or DIO1 | -
MAR06800 | 3,5,3,5-tetraiodo-L-thyronine-beta-D-glucuronoside + H+ + UDP ⇌ thyroxine + UDP-glucuronate | cytosol | 2.4.1.17 | UGT2B10 or UGT2A3 or UGT2B28 or UGT3A1 or UGT2B4 or UGT1A6 or UGT3A2 or UGT2B7 or UGT2A1 or UGT2B15 or UGT2B17 or UGT2B11 or UGT1A5 or UGT1A9 or UGT1A1 or UGT1A8 or UGT1A10 or UGT1A3 or UGT1A7 or UGT1A4 | 7263841, 8405382
MAR06828 | 3,3-diiodo-L-thyronine + UDP-glucuronate → 3,3-diiodo-L-thyronine-beta-D-glucuronoside + H+ + UDP | cytosol | 2.4.1.17 | UGT2B10 or UGT2A3 or UGT2B28 or UGT3A1 or UGT2B4 or UGT1A6 or UGT3A2 or UGT2B7 or UGT2A1 or UGT2B15 or UGT2B17 or UGT2B11 or UGT1A5 or UGT1A9 or UGT1A1 or UGT1A8 or UGT1A10 or UGT1A3 or UGT1A7 or UGT1A4 | 7263841
MAR06836 | 3,3,5-triiodo-L-thyronine-beta-D-glucuronoside + H+ + UDP ⇌ reverse triiodthyronine + UDP-glucuronate | cytosol | 2.4.1.17 | UGT2B10 or UGT2A3 or UGT2B28 or UGT3A1 or UGT2B4 or UGT1A6 or UGT3A2 or UGT2B7 or UGT2A1 or UGT2B15 or UGT2B17 or UGT2B11 or UGT1A5 or UGT1A9 or UGT1A1 or UGT1A8 or UGT1A10 or UGT1A3 or UGT1A7 or UGT1A4 | 1339448, 7263841, 8405382
MAR06834 | 3,3-diiodo-L-thyronine + iodide + NADP+ ⇌ NADPH + reverse triiodthyronine | cytosol | 1.97.1.10 | DIO2 or DIO1 | -
MAR06838 | PAPS + reverse triiodthyronine → 3,5,3-triiodothyronine-4-sulfate + H+ + PAP | cytosol | 2.8.2.- | SULT1B1 or SULT1C2 | 10199779, 9463486, 8767510, 11397879, 12039030
MAR06839 | 3,5,3-triiodothyronine-4-sulfate + H2O → H+ + reverse triiodthyronine + sulfate | cytosol | 3.1.6.2 | STS | 3988241, 8767510, 2765556, 7263841, 11861502
MAR06842 | 3,5-diiodo-L-thyronine-beta-D-glucuronoside + H+ + UDP ⇌ 3,5-diiodo-L-thyronine + UDP-glucuronate | cytosol | 2.4.1.17 | UGT2B10 or UGT2A3 or UGT2B28 or UGT3A1 or UGT2B4 or UGT1A6 or UGT3A2 or UGT2B7 or UGT2A1 or UGT2B15 or UGT2B17 or UGT2B11 or UGT1A5 or UGT1A9 or UGT1A1 or UGT1A8 or UGT1A10 or UGT1A3 or UGT1A7 or UGT1A4 | 3988241, 7263841, 8333863
MAR06844 | 3,5-diiodo-L-thyronine + PAPS → 3,5-diiodo-L-thyronine-4-O-sulfate + H+ + PAP | cytosol | 2.8.2.- | SULT1B1 or SULT1C2 | 10199779, 9463486, 8767510, 11397879, 12039030
MAR06845 | 3,5-diiodo-L-thyronine-4-O-sulfate + H2O → 3,5-diiodo-L-thyronine + H+ + sulfate | cytosol | 3.1.6.2 | STS | 3988241, 8767510, 2765556, 7263841, 11861502
MAR06848 | 3,5-diiodo-L-thyronine + NADPH ⇌ 3-monoiodo-L-thyronine + iodide + NADP+ | cytosol | 1.97.1.10 | DIO2 or DIO1 | -
MAR06850 | 3-monoiodo-L-thyronine + PAPS → 3-monoiodo-L-thyronine-4-O-sulfate + H+ + PAP | cytosol | 2.8.2.- | SULT1B1 or SULT1C2 | 10199779, 9463486, 8767510, 11397879, 12039030
MAR06851 | 3-monoiodo-L-thyronine-4-O-sulfate + H2O → 3-monoiodo-L-thyronine + H+ + sulfate | cytosol | 3.1.6.2 | STS | 3988241, 8767510, 2765556, 7263841, 11861502
MAR06830 | 3,3-diiodo-L-thyronine + UDP-glucuronate → 3,3-diiodo-L-thyronine-beta-D-glucuronoside + H+ + UDP | endoplasmic reticulum | 2.4.1.17 | UGT2B10 or UGT2A3 or UGT2B28 or UGT3A1 or UGT2B4 or UGT1A6 or UGT3A2 or UGT2B7 or UGT2A1 or UGT2B15 or UGT2B17 or UGT2B11 or UGT1A5 or UGT1A9 or UGT1A1 or UGT1A8 or UGT1A10 or UGT1A3 or UGT1A7 or UGT1A4 | 7263841
MAR06843 | 3,5-diiodo-L-thyronine + UDP-glucuronate → 3,5-diiodo-L-thyronine-beta-D-glucuronoside + H+ + UDP | endoplasmic reticulum | 2.4.1.17 | UGT2B10 or UGT2A3 or UGT2B28 or UGT3A1 or UGT2B4 or UGT1A6 or UGT3A2 or UGT2B7 or UGT2A1 or UGT2B15 or UGT2B17 or UGT2B11 or UGT1A5 or UGT1A9 or UGT1A1 or UGT1A8 or UGT1A10 or UGT1A3 or UGT1A7 or UGT1A4 | 3988241, 7263841, 8333863
MAR06849 | 3,5-diiodo-L-thyronine + NADPH ⇌ 3-monoiodo-L-thyronine + iodide + NADP+ | endoplasmic reticulum | 1.97.1.10 | DIO2 or DIO1 | -
MAR06827 | 3,3-diiodo-L-thyronine + iodide + NADP+ ⇌ NADPH + triiodothyronine | endoplasmic reticulum | 1.97.1.10, 1.97.1.11 | DIO3 or DIO2 or DIO1 | -
MAR06799 | triiodothyronine + UDP-glucuronate → 3,5,3-triiodo-L-thyronine-beta-D-glucuronoside + H+ + UDP | endoplasmic reticulum | 2.4.1.17 | UGT2B10 or UGT2A3 or UGT2B28 or UGT3A1 or UGT2B4 or UGT1A6 or UGT3A2 or UGT2B7 or UGT2A1 or UGT2B15 or UGT2B17 or UGT2B11 or UGT1A5 or UGT1A9 or UGT1A1 or UGT1A8 or UGT1A10 or UGT1A3 or UGT1A7 or UGT1A4 | 7263841, 8405382
MAR06841 | 3,5-diiodo-L-thyronine + iodide + NADP+ ⇌ NADPH + triiodothyronine | endoplasmic reticulum | 1.97.1.10 | DIO2 or DIO1 | -
3,3',5-triiodo-L-thyronine,iodide:acceptor oxidoreductase (iodinating) | iodide + NADP+ + triiodothyronine ⇌ NADPH + thyroxine | endoplasmic reticulum | 1.97.1.10 | DIO2 or DIO1 | -
MAR06801 | thyroxine + UDP-glucuronate → 3,5,3,5-tetraiodo-L-thyronine-beta-D-glucuronoside + H+ + UDP | endoplasmic reticulum | 2.4.1.17 | UGT2B10 or UGT2A3 or UGT2B28 or UGT3A1 or UGT2B4 or UGT1A6 or UGT3A2 or UGT2B7 or UGT2A1 or UGT2B15 or UGT2B17 or UGT2B11 or UGT1A5 or UGT1A9 or UGT1A1 or UGT1A8 or UGT1A10 or UGT1A3 or UGT1A7 or UGT1A4 | 7263841, 8405382
MAR06835 | 3,3-diiodo-L-thyronine + iodide + NADP+ ⇌ NADPH + reverse triiodthyronine | endoplasmic reticulum | 1.97.1.10 | DIO2 or DIO1 | -
MAR06837 | reverse triiodthyronine + UDP-glucuronate → 3,3,5-triiodo-L-thyronine-beta-D-glucuronoside + H+ + UDP | endoplasmic reticulum | 2.4.1.17 | UGT2B10 or UGT2A3 or UGT2B28 or UGT3A1 or UGT2B4 or UGT1A6 or UGT3A2 or UGT2B7 or UGT2A1 or UGT2B15 or UGT2B17 or UGT2B11 or UGT1A5 or UGT1A9 or UGT1A1 or UGT1A8 or UGT1A10 or UGT1A3 or UGT1A7 or UGT1A4 | 1339448, 7263841, 8405382
L-phenylalanine:oxygen 2-oxidoreductase (decarboxylating) | O2 + phenylalanine → 2-phenylacetamide + CO2 + H2O | cytosol | 1.11.1.7 | PRDX6 or EPX or PXDN or LPO | -
2-phenylacetamide amidohydrolase | 2-phenylacetamide + H2O → H+ + NH3 + phenylacetate | cytosol | 3.5.1.4 | FAAH2 | -
Phenylacetate:CoA ligase | ATP + CoA + phenylacetate → AMP + phenylacetyl-CoA + PPi | cytosol | - | - | -
Phenylacetyl-CoA:L-glutamine alpha-N-phenylacetyltransferase | glutamine + phenylacetyl-CoA → CoA + phenylacetylglutamine | cytosol | - | - | -
phenylacetyl-CoA:glycine N-phenylacetyltransferase | glycine + phenylacetyl-CoA → CoA + H+ + phenylacetylglycine | cytosol | 2.3.1.13 | GLYAT | -
L-phenylalanine,tetrahydrobiopterin:oxygen oxidoreductase(4-hydroxylating) | O2 + phenylalanine + tetrahydrobiopterin → 4alpha-hydroxytetrahydrobiopterin + tyrosine | cytosol | 1.14.16.1 | PAH | -
MAR06829 | 3,3-diiodo-L-thyronine + PAPS → 3,3-diiodo-L-thyronine-4-O-sulfate + H+ + PAP | cytosol | 2.8.2.- | NDST1 or UST or CHST10 or CHST8 or SULT4A1 or CHST5 or HS6ST1 or NDST4 or CHST4 or CHST7 or HS2ST1 or CHST9 or GAL3ST2 or NDST3 or NDST2 or HS6ST2 or SULT1B1 or CHST2 or GAL3ST3 or CHST6 or HS6ST3 or GAL3ST4 or SULT1C4 or SULT1C2 | 10199779, 9463486, 8767510, 11397879, 12039030
MAR06831 | 3,3-diiodo-L-thyronine-4-O-sulfate + H2O → 3,3-diiodo-L-thyronine + H+ + sulfate | cytosol | 3.1.6.2 | STS | 8767510, 2765556, 7263841, 11861502, 3988241

Genes: GLYAT, GLYATL2, GLYATL1, PAH, IDO1, TDO2, IDO2, AFMID, KYNU, KMO, AADAT, KYAT3, KYAT1, CAT, ACMSD, GCDH, DDC, INMT, AOC1, MAOB, MAOA, ALDH3A2, ALDH2, ALDH1B1, ALDH9A1, ALDH7A1, COMT, LRRC51, GOT1L1, MGST1, GSTO2, GSTP1, MGST2, GSTZ1, GSTT2B, GSTM1, GSTM5, GSTM3, MGST3, GSTO1, HPGDS, GSTM4, GSTA4, GSTA3, GSTA5, GSTK1, GSTM2, GSTA1, GSTA2, GOT1, GOT2, TAT, HPD, MIF, TH, TYR, DBH, PNMT, ALDH3B1, ALDH3A1, ALDH3B2, ALDH1A3, ADHFE1, ADH6, ADH1A, ADH7, ADH1B, ADH5, ADH4, ADH1C, AOC3, AOC2, IL4I1, HGD, FAH, UGT2B10, UGT2A3, UGT2B28, UGT3A1, UGT2B4, UGT1A6, UGT3A2, UGT2B7, UGT2A1, UGT2B15, UGT2B17, UGT2B11, UGT1A5, UGT1A9, UGT1A1, UGT1A8, UGT1A10, UGT1A3, UGT1A7, UGT1A4, PRDX6, EPX, PXDN, LPO, MPO, TPO, CRYZ, DIO3, DIO2, DIO1, NDST1, UST, CHST10, CHST8, SULT4A1, CHST5, HS6ST1, NDST4, CHST4, CHST7, HS2ST1, CHST9, GAL3ST2, NDST3, NDST2, HS6ST2, SULT1B1, CHST2, GAL3ST3, CHST6, HS6ST3, GAL3ST4, SULT1C4, SULT1C2, STS, DCT, TYRP1, FAAH2